De Novo Triacylglycerol Biosynthesis TG(18:1(11Z)/18:3(9Z,12Z,15Z)/20:4(5Z,8Z,11Z,14Z)) (SMP0022037, PW022912)

Organism: Homo sapiens
Category: Metabolite Pathway / Metabolic

Description
A triglyceride (TG, triacylglycerol, TAG, or triacylglyceride) is an ester derived from glycerol and three fatty acids. Triglycerides are the main constituents of body fat in humans and other animals, as well as vegetable fat. They are also present in the blood to enable the bidirectional transference of adipose fat and blood glucose from the liver, and are a major component of human skin oils. (Wikipedia) De novo biosynthesis of triglycerides is also known as the phosphatidic acid pathway, and it is mainly associated with the liver and adipose tissue. All membrane-localized enzymes are coloured dark green in the image. First, dihydroxyacetone phosphate (or glycerone phosphate) from glycolysis is used by the cytosolic enzyme glycerol-3-phosphate dehydrogenase [NAD(+)] to synthesize sn-glycerol 3-phosphate. Second, the mitochondrial outer membrane enzyme glycerol-3-phosphate acyltransferase esterifies an acyl-group to the sn-1 position of sn-glycerol 3-phosphate to form 1-acyl-sn-glycerol 3-phosphate (lysophosphatidic acid or LPA). The next three steps are localized to the endoplasmic reticulum membrane. The enzyme 1-acyl-sn-glycerol-3-phosphate acyltransferase converts LPA into phosphatidic acid (1,2-diacyl-sn-glycerol 3-phosphate) by esterifying an acyl-group to the sn-2 position of the glycerol backbone. Next, magnesium-dependent phosphatidate phosphatase catalyzes the conversion of phosphatidic acid into diacylglycerol. Last, the enzyme diacylglycerol O-acyltransferase synthesizes triacylglycerol from diacylglycerol and a fatty acyl-CoA.

Proteins
Glycerol-3-phosphate acyltransferase 1, mitochondrial (GPAM, Q9HCL2); Glycerol-3-phosphate dehydrogenase [NAD(+)], cytoplasmic (GPD1, P21695); 1-acyl-sn-glycerol-3-phosphate acyltransferase alpha (AGPAT1, Q99943); Diacylglycerol O-acyltransferase 1 (DGAT1, O75907); Phosphatidate phosphatase LPIN1 (LPIN1, Q14693)

Metabolites
Arachidonyl-CoA; Coenzyme A; DG(18:1(11Z)/18:3(9Z,12Z,15Z)/0:0); Dihydroxyacetone phosphate; Glycerol 3-phosphate; Hydrogen Ion; LPA(18:1(11Z)/0:0); NAD; NADH; PA(18:1(11Z)/18:3(9Z,12Z,15Z)); Phosphate; TG(18:1(11Z)/18:3(9Z,12Z,15Z)/20:4(5Z,8Z,11Z,14Z)); Water; alpha-Linolenoyl-CoA; cis-Vaccenoyl-CoA

Reactions and transport
1. NADH + Dihydroxyacetone phosphate + Hydrogen Ion => NAD + Glycerol 3-phosphate; enzyme: Glycerol-3-phosphate dehydrogenase [NAD(+)], cytoplasmic (GPD1)
2. Glycerol 3-phosphate + cis-Vaccenoyl-CoA => Coenzyme A + LPA(18:1(11Z)/0:0); enzyme: Glycerol-3-phosphate acyltransferase 1, mitochondrial (GPAM)
3. alpha-Linolenoyl-CoA + LPA(18:1(11Z)/0:0) => Coenzyme A + PA(18:1(11Z)/18:3(9Z,12Z,15Z)); enzyme: 1-acyl-sn-glycerol-3-phosphate acyltransferase alpha (AGPAT1)
4. Water + PA(18:1(11Z)/18:3(9Z,12Z,15Z)) => DG(18:1(11Z)/18:3(9Z,12Z,15Z)/0:0) + Phosphate; enzyme: Phosphatidate phosphatase LPIN1 (LPIN1)
5. DG(18:1(11Z)/18:3(9Z,12Z,15Z)/0:0) + Arachidonyl-CoA => Coenzyme A + TG(18:1(11Z)/18:3(9Z,12Z,15Z)/20:4(5Z,8Z,11Z,14Z)); enzyme: Diacylglycerol O-acyltransferase 1 (DGAT1)

Linked pathways
Glycolysis via Dihydroxyacetone phosphate

References
PMID 18238778, PMID 21873652, PMID 16214399, PMID 8944226, PMID 24549054, PMID 7772607, PMID 14702039, PMID 17974005